# Cardiolipin Biosynthesis CL(i-12:0/i-24:0/i-20:0/i-18:0) (SMP0054878, PW055786)

Organism: Homo sapiens
Category: Disease

## Summary
Cardiolipin (CL) is an important component of the inner mitochondrial membrane where it constitutes about 20% of the total lipid composition. It is essential for the optimal function of numerous enzymes that are involved in mitochondrial energy metabolism. (Wikipedia) Cardiolipin biosynthesis occurs mainly in the mitochondria, but there also exists an alternative synthesis route for CDP-diacylglycerol that takes place in the endoplasmic reticulum. This second route may supplement this pathway. All membrane-localized enzymes are coloured dark green in the image. First, dihydroxyacetone phosphate (or glycerone phosphate) from glycolysis is used by the cytosolic enzyme glycerol-3-phosphate dehydrogenase [NAD(+)] to synthesize sn-glycerol 3-phosphate. Second, the mitochondrial outer membrane enzyme glycerol-3-phosphate acyltransferase esterifies an acyl-group to the sn-1 position of sn-glycerol 3-phosphate to form 1-acyl-sn-glycerol 3-phosphate (lysophosphatidic acid or LPA). Third, the enzyme 1-acyl-sn-glycerol-3-phosphate acyltransferase converts LPA into phosphatidic acid (PA or 1,2-diacyl-sn-glycerol 3-phosphate) by esterifying an acyl-group to the sn-2 position of the glycerol backbone. PA is then transferred to the inner mitochondrial membrane to continue cardiolipin synthesis. Fourth, magnesium-dependent phosphatidate cytidylyltransferase catalyzes the conversion of PA into CDP-diacylglycerol. Fifth, CDP-diacylglycerol--glycerol-3-phosphate 3-phosphatidyltransferase synthesizes phosphatidylglycerophosphate (PGP). Sixth, phosphatidylglycerophosphatase and protein-tyrosine phosphatase dephosphorylates PGP to form phosphatidylglycerol (PG). Last, cardiolipin synthase catalyzes the synthesis of cardiolipin by transferring a phosphatidyl group from a second CDP-diacylglycerol to PG. It requires a divalent metal cation cofactor. Newly synthesized cardiolipins undergo remodeling, a process carried out by the enzyme tafazzin. A mutated tafazzin gene disrupts this post-synthetic remodeling and causes Barth syndrome (BTHS), an X-linked human disease (PMID: 16973164). BTHS patients seem to lack acyl specificity and consequently, many potential cardiolipin species can exist (PMID: 16226238).

## Proteins
Phosphatidate cytidylyltransferase 2 (CDS2, O95674); Cardiolipin synthase (CRLS1, Q9UJA2); CDP-diacylglycerol--glycerol-3-phosphate 3-phosphatidyltransferase, mitochondrial (PGS1, Q32NB8); Glycerol-3-phosphate acyltransferase 1, mitochondrial (GPAM, Q9HCL2); Glycerol-3-phosphate dehydrogenase [NAD(+)], cytoplasmic (GPD1, P21695); Phosphatidylglycerophosphatase and protein-tyrosine phosphatase 1 (PTPMT1, Q8WUK0); 1-acyl-sn-glycerol-3-phosphate acyltransferase epsilon (AGPAT5, Q9NUQ2)

## Metabolites
CDP-DG(i-12:0/i-24:0); CDP-DG(i-20:0/i-18:0); CL(i-12:0/i-24:0/i-20:0/i-18:0); Coenzyme A; Cytidine monophosphate; Cytidine triphosphate; Dihydroxyacetone phosphate; Glycerol 3-phosphate; Hydrogen Ion; Isododecanoyl-CoA; Isotetracosanoyl-CoA; LPA(i-12:0/0:0); NAD; NADH; PA(i-12:0/i-24:0); PG(i-12:0/i-24:0); PGP(i-12:0/i-24:0); Phosphate; Pyrophosphate; Water

## Reactions
1. NADH + Dihydroxyacetone phosphate + Hydrogen Ion => NAD + Glycerol 3-phosphate; catalysed by Glycerol-3-phosphate dehydrogenase [NAD(+)], cytoplasmic (GPD1)
2. Isododecanoyl-CoA + Glycerol 3-phosphate => Coenzyme A + LPA(i-12:0/0:0); catalysed by Glycerol-3-phosphate acyltransferase 1, mitochondrial (GPAM)
3. LPA(i-12:0/0:0) + Isotetracosanoyl-CoA => Coenzyme A + PA(i-12:0/i-24:0); catalysed by 1-acyl-sn-glycerol-3-phosphate acyltransferase epsilon (AGPAT5)
4. PA(i-12:0/i-24:0) + Cytidine triphosphate => CDP-DG(i-12:0/i-24:0) + Pyrophosphate; catalysed by Phosphatidate cytidylyltransferase 2 (CDS2); EC 2.7.7.41
5. CDP-DG(i-12:0/i-24:0) + Glycerol 3-phosphate => Cytidine monophosphate + PGP(i-12:0/i-24:0); catalysed by CDP-diacylglycerol--glycerol-3-phosphate 3-phosphatidyltransferase, mitochondrial (PGS1); EC 2.7.8.5
6. Water + PGP(i-12:0/i-24:0) => PG(i-12:0/i-24:0) + Phosphate; catalysed by Phosphatidylglycerophosphatase and protein-tyrosine phosphatase 1 (PTPMT1)
7. PG(i-12:0/i-24:0) + CDP-DG(i-20:0/i-18:0) => Cytidine monophosphate + CL(i-12:0/i-24:0/i-20:0/i-18:0); catalysed by Cardiolipin synthase (CRLS1)

## Linked pathways
Glycolysis via Dihydroxyacetone phosphate

## References
PMID 16678169, PMID 21173190, PMID 22409430, PMID 18238778, PMID 16460752, PMID 24549054, PMID 7772607, PMID 14702039, PMID 17974005